# Triacylglycerol metabolism TG(10:0/18:0/25:0) (PW007814)

Organism: Saccharomyces cerevisiae S288C
Source: YMDB

## Proteins
Diacylglycerol O-acyltransferase 1 (DGA1, YOR245C, Q08650); Probable 1-acyl-sn-glycerol-3-phosphate acyltransferase (SLC1, YDL052C, P33333); Glycerol-3-phosphate O-acyltransferase 1 (GPT1, YBL011W, P32784); Glycerol-3-phosphate O-acyltransferase 2 (GPT2, YKR067W, P36148); Lysophospholipid acyltransferase (ALE1, YOR175C, Q08548); CTP-dependent diacylglycerol kinase 1 (DGK1, YOR311C, Q12382); Sterol esterase TGL1 (TGL1, YKL140W, P34163); Lipase 2 (TGL2, YDR058C, P54857); Lipase 3 (TGL3, YMR313C, P40308); Lipase 5 (TGL5, YOR081C, Q12043); Lipase 4 (TGL4, YKR089C, P36165); Monoglyceride lipase (YJU3, YKL094W, P28321); Phosphatidic acid phosphohydrolase 1 (PAH1, YMR165C, P32567); Lysophosphatidic acid:oleoyl-CoA acyltransferase 1 (LOA1, YPR139C, Q06508)

## Metabolites
Coenzyme A; CDP; Palmitic acid; Glycerol 3-phosphate; Cytidine triphosphate; Glycerol; cerotic acid; hydron; water; phosphate; PA(16:0/16:1(9Z)); DG(10:0/25:0/0:0); LPA(10:0/0:0); MG(18:0/0:0/0:0); PA(10:0/18:0); TG(10:0/18:0/25:0)

## Reactions of these enzymes among the pathway's metabolites
1. DG(10:0/25:0/0:0) + Cytidine triphosphate => PA(10:0/18:0) + Hydrogen Ion + CDP; enzyme: CTP-dependent diacylglycerol kinase 1 (DGK1)
2. PA(10:0/18:0) + Water => DG(10:0/25:0/0:0) + Phosphate; enzyme: Phosphatidic acid phosphohydrolase 1 (PAH1)
3. DG(10:0/25:0/0:0) + water => hydron + Palmitic acid + MG(18:0/0:0/0:0); enzyme: Lipase 3 (TGL3)
4. MG(18:0/0:0/0:0) + water => Palmitic acid + hydron + Glycerol; enzyme: Monoglyceride lipase (YJU3)